A KEGG organism pathway
Organism: Clostridium sp. MF28 (Prokaryotes > Bacteria > Clostridia > Clostridium)
Genes are placed on KEGG's reference pathway by orthology. The organism may not use every step.
Only part of this genome's gene assignments is listed here.

## Reactions
  Nitrogen => Ammonia. 16 ATP + Nitrogen + 8 Reduced ferredoxin + 8 H+ + 16 H2O <=> 16 Orthophosphate + 16 ADP + 8 Oxidized ferredoxin + 2 Ammonia + Hydrogen (R05185, EC 1.18.6.1). Catalysed by nitrogenase iron protein NifH: nifH (AXY43_17835), nifH (AXY43_24685).
  L-Glutamate <=> Ammonia. L-Glutamate + NADP+ + H2O <=> 2-Oxoglutarate + Ammonia + NADPH + H+ (R00248, EC 1.4.1.13). Catalysed by glutamate synthase (NADPH) small chain: AXY43_09280, AXY43_25660.
  L-Glutamine => L-Glutamate. 2 L-Glutamate + NADP+ <=> L-Glutamine + 2-Oxoglutarate + NADPH + H+ (R00114, EC 1.4.1.13). Catalysed by glutamate synthase (NADPH) small chain: AXY43_09280, AXY43_25660.
  Hydroxylamine => Ammonia. Ammonia + NAD+ + H2O <=> Hydroxylamine + NADH + H+ (R00143, EC 1.7.99.1). Catalysed by hydroxylamine reductase: AXY43_18665, AXY43_21910.

Name of this pathway: Nitrogen metabolism - Clostridium sp. MF28
KEGG pathway clom00910
Class: Metabolism > Energy metabolism
